Pyruvate metabolism in Cutibacterium avidum 44067
Subsystem of 1170318.3 (emmamglass/ProbioticsAndWomensHealth), a genome-scale metabolic model of Cutibacterium avidum 44067. It holds 10 reactions and 16 genes.
The model file names no subsystems; reactions are grouped by the subsystem or pathway that their identifiers have in BiGG, VMH, KEGG or MetaCyc, so a group may be only a fragment of its pathway.
Identifiers like pra:PALO_06615 are KEGG genes, often of other species, which seem to stand in for this genome's matching genes.

reaction | equation | compartment | EC | gene rule | PMID
'malic' enzyme | L-Malate + NAD <-> NADH + CO2 + Pyruvate | cytosol | 1.1.1.38, 1.1.1.39 | pra:PALO_06615 or pra:PALO_09000 or bsol:FSW04_19880 | -
NTP:pyruvate O2-phosphotransferase | NTP + Pyruvate <-> NDP + Phosphoenolpyruvate + H+ | cytosol | 2.7.1.40 | pra:PALO_06975 | -
Phosphoenolpyruvate Carboxykinase (Pyrophosphate) | PPi + Oxaloacetate <-> Phosphate + CO2 + Phosphoenolpyruvate | cytosol | 4.1.1.38 | pra:PALO_10610 | -
D-Lactate Dehydrogenase | NAD + D-Lactate <-> NADH + Pyruvate + H+ | cytosol | 1.1.1.28 | xor:XOC_0827 | -
Pyruvate:Ubiquinone Oxidoreductase | Ferricytochrome b1 + H2O + Pyruvate <-> Ferrocytochrome b1 + CO2 + Acetate + 2 H+ | cytosol | 1.2.5.1 | pra:PALO_03585 | -
ATP:acetate adenylyltransferase | ATP + Acetate -> Acetyl adenylate + PPi | cytosol | 6.2.1.1 | mpi:Mpet_1079 or acij:JS278_01937 or pra:PALO_06515 | -
Acetyl Adenylate:Coa Acetyltransferase | CoA + Acetyl adenylate <-> AMP + Acetyl-CoA + H+ | cytosol | 6.2.1.1 | mpi:Mpet_1079 or acij:JS278_01937 or pra:PALO_06515 | -
Acetyl-CoA hydrolase | H2O + Acetyl-CoA -> CoA + Acetate + H+ | cytosol | 3.1.2.1 | rrs:RoseRS_0911 or rle:pRL90030 | -
Ppdk | ATP + Phosphate + Pyruvate -> PPi + AMP + Phosphoenolpyruvate + 2 H+ | cytosol | 2.7.9.1 | pra:PALO_00745 | -
Glyoxalase Ii | (R)-S-Lactoylglutathione + H2O <-> GSH + D-Lactate + H+ | cytosol | 3.1.2.6 | aeq:AEQU_1523 or carc:NY10_1788 or pra:PALO_05130 | -

Genes: pra:PALO_06615, pra:PALO_09000, bsol:FSW04_19880, pra:PALO_06975, mpi:Mpet_1079, acij:JS278_01937, pra:PALO_06515, rrs:RoseRS_0911, rle:pRL90030, aeq:AEQU_1523, carc:NY10_1788, pra:PALO_05130, xor:XOC_0827, pra:PALO_10610, pra:PALO_03585, pra:PALO_00745